AGORA2 Lactobacillus rhamnosus HN001: genome-scale metabolic model of Lactobacillus rhamnosus HN001 (version 2.01)
AGORA2 reconstructs the metabolism of human-associated microbes: drafts from KBase/ModelSEED refined with the DEMETER pipeline (Heinken et al. 2023, PMID 36658342).

The model has 2316 reactions, 2084 metabolites and 1128 genes. Metabolites by compartment: cytoplasm 1592, extracellular 492.
Reactions are grouped by the subsystem they have in other AGORA2 strains.

Subsystems (reactions, genes):
- Exchange/demand reaction: 504, 126
- Transport, extracellular: 492, 184
- Glycerophospholipid metabolism: 174, 58
- Drug metabolism: 171, 4
- Fatty acid synthesis: 103, 8
- Nucleotide interconversion: 68, 57
- Cell wall biosynthesis: 50, 35
- Glycolysis/gluconeogenesis: 34, 73
- Xenobiotics metabolism: 32, 30
- Fructose and mannose metabolism: 23, 62
- Starch and sucrose metabolism: 23, 27
- Pentose phosphate pathway: 23, 48
- Ubiquinone and other terpenoid-quinone biosynthesis: 22, 9
- Pyruvate metabolism: 22, 43
- Pyrimidine synthesis: 22, 18
- Pentose and glucuronate interconversions: 20, 29
- Methionine and cysteine metabolism: 19, 25
- Folate metabolism: 19, 25
- Peptide metabolism: 18, 3
- Flavonoid, isoflavonoid, and polyphenol metabolism: 17, 17
- Galactose metabolism: 16, 23
- Arginine and proline metabolism: 16, 22
- Purine catabolism: 15, 17
- Histidine metabolism: 15, 17
- Vitamin B12 metabolism: 14, 6
- Aminosugar metabolism: 14, 18
- Respiration: 14, 23
- Glycine, serine, alanine, and threonine metabolism: 13, 18
- Valine, leucine, and isoleucine metabolism: 12, 10
- Thiamine metabolism: 12, 22
- NAD metabolism: 12, 14
- Propanoate metabolism: 11, 22
- Plant polysaccharide degradation: 11, 31
- Fatty acid oxidation: 11, 9
- Purine synthesis: 11, 14
- Miscellaneous: 11, 18
- Lysine metabolism: 10, 15
- Inositol phosphate metabolism: 10, 16
- CoA synthesis: 9, 9
- Tryptophan metabolism: 9, 11
- Phenylalanine metabolism: 9, 7
- Pyrimidine catabolism: 8, 10
- Tyrosine metabolism: 8, 26
- Vitamin B6 metabolism: 8, 11
- Alanine and aspartate metabolism: 8, 10
- Terpenoid backbone biosynthesis: 8, 7
- Glyoxylate and dicarboxylate metabolism: 8, 11
- Glutathione metabolism: 7, 10
- Glutamate metabolism: 7, 8
- Transport: 7, 0
- Sulfur metabolism: 6, 11
- Sphingolipid metabolism: 6, 6
- Urea cycle: 6, 7
- Citric acid cycle: 6, 8
- Squalene and cholesterol synthesis: 6, 10
- Heme synthesis: 6, 1
- Beta-alanine metabolism: 5, 10
- N-glycan degradation: 5, 5
- Vitamin B2 metabolism: 5, 9
- O-glycan degradation: 5, 3
- Butanoate metabolism: 4, 4
- Nucleotide salvage pathway: 4, 7
- Tetrahydrobiopterin metabolism: 4, 2
- Ascorbate and aldarate metabolism: 4, 4
- Cholesterol metabolism: 4, 5
- Vitamin A metabolism: 4, 8
- Reactions with no subsystem: 4, 1
- Aminobenzoate degradation: 3, 6
- Biotin metabolism: 3, 7
- Toluene degradation: 3, 2
- Bile acid metabolism: 3, 3
- Selenoamino acid metabolism: 3, 4
- Others: 3, 6
- Benzoate degradation: 2, 7
- Atrazine degradation: 2, 2
- C5-branched dibasic acid metabolism: 2, 3
- Nucleotide sugar metabolism: 2, 4
- tRNA Charging: 2, 1
- Bile acid synthesis: 2, 6
- Lipopolysaccharide biosynthesis: 2, 3
- Histone phosphorylation: 2, 6
- Limonene and pinene degradation: 2, 2
- Unassigned: 2, 7
- Xylene degradation: 1, 1
- Methane metabolism: 1, 1
- Steroid metabolism: 1, 2
- Geraniol degradation: 1, 2
- Glycosphingolipid metabolism: 1, 2
- Biosynthesis of siderophore group nonribosomal peptides: 1, 1
- Primary amine metabolism: 1, 1
- Cyanoamino acid metabolism: 1, 2
- Oxidative phosphorylation: 1, 2
- Lipoate metabolism: 1, 1
- Carbon fixation in photosynthetic organisms: 1, 2
- Taurine and hypotaurine metabolism: 1, 2
- ROS detoxification: 1, 2
- CoA catabolism: 1, 1